Lactobacillus paracasei strain RI-194 (Tjmoutinho/Lactobacillus): Folate biosynthesis
Organism: Lacticaseibacillus paracasei
4 reactions and 2 genes.
The model file names no subsystems; reactions are grouped by the subsystem or pathway that their identifiers have in BiGG, VMH, KEGG or MetaCyc, so a group may be only a fragment of its pathway.

reaction | equation | compartment | EC | gene rule | PMID
5,6,7,8-tetrahydrobiopterin:NAD+ oxidoreductase | NADH + H+ + Dihydrobiopterin ⇌ NAD + Tetrahydrobiopterin | cytosol | 1.5.1.34, 1.6.99.7 | 1597__SBML_DOTkSBML_DOT__peg_._2938 | -
5,6,7,8-tetrahydrobiopterin:NADP+ oxidoreductase | NADPH + H+ + Dihydrobiopterin ⇌ NADP + Tetrahydrobiopterin | cytosol | 1.5.1.34 | 1597__SBML_DOTkSBML_DOT__peg_._2938 | -
7,8-dihydropteroate:L-glutamate ligase (ADP-forming) | ATP + L-Glutamate + Dihydropteroate → ADP + Phosphate + H+ + Dihydrofolate | cytosol | 6.3.2.12, 6.3.2.17 | 1597__SBML_DOTkSBML_DOT__peg_._286 and 1597__SBML_DOTkSBML_DOT__peg_._286 | -
Tetrahydrofolate:L-glutamate gamma-ligase (ADP-forming) | ATP + L-Glutamate + Tetrahydrofolate → ADP + Phosphate + H+ + THF-L-glutamate | cytosol | 6.3.2.17 | 1597__SBML_DOTkSBML_DOT__peg_._286 and 1597__SBML_DOTkSBML_DOT__peg_._286 | -